Squalene and cholesterol synthesis in Staphylococcus aureus M1170
Subsystem of AGORA2 Staphylococcus aureus M1170, a genome-scale metabolic model of Staphylococcus aureus M1170, version 2.01. It holds 5 reactions and 5 genes.

1. Hydroxymethylglutaryl CoA synthase (HMGCOAS), EC 2.3.3.10
   CoA + H+ + Hydroxymethylglutaryl-CoA ⇌ Acetoacetyl-CoA + Acetyl-CoA + H2O  (cytosol)
   Genes: U5Y_RS07300
   MetaNetX MNXR100660

2. Mevalonate Kinase (ATP) Cytosol (MEVK1c)
   ATP + (R)-mevalonate → (R)-5-phosphonatomevalonate(3-) + ADP + H+  (cytosol)
   Genes: U5Y_RS10930
   MetaNetX MNXR3507

3. Phosphomevalonate Kinase, Cytosol (PMEVKc)
   (R)-5-phosphonatomevalonate(3-) + ATP → (R)-5-Diphosphomevalonate + ADP  (cytosol)
   Genes: U5Y_RS10940
   MetaNetX MNXR69766

4. Diphosphomevalonate Decarboxylase, Cytosol (DPMVDc)
   (R)-5-Diphosphomevalonate + ATP → ADP + CO2 + Isopentenyl diphosphate + phosphate  (cytosol)
   Genes: U5Y_RS10935
   MetaNetX MNXR68753

5. Isopentenyl-Diphosphate D-Isomerase (IPDDI), EC 5.3.3.2
   Isopentenyl diphosphate ⇌ Dimethylallyl diphosphate  (cytosol)
   Genes: U5Y_RS06320
   Rhea 23287; KEGG R01123; MetaNetX MNXR100796